Path2Models BMID000000140296: Fructose and mannose metabolism
Organism: Paludibacter propionicigenes (strain DSM 17365 / JCM 13257 / WB4)
16 reactions and 24 genes.
The model assigns no subsystems; reactions are grouped by the KEGG pathway of their KEGG reaction, so a group may be only a fragment of its pathway. Arrows are two-way because the pipeline did not curate directions.

- D-fructofuranose 1,6-bisphosphate(4-) <=> D-glyceraldehyde 3-phosphate + glycerone phosphate in the intracellular. D-fructose-1,6-bisphosphate D-glyceraldehyde-3-phosphate-lyase (glycerone-phosphate-forming) (EC 4.1.2.13), encoded by Palpr_1919 or Palpr_1922 or MetaCyc_GHIQ_1970_MONOMER or MetaCyc_GHIQ_1973_MONOMER. KEGG R01068, R01070.
- glycerone phosphate <=> D-glyceraldehyde 3-phosphate in the intracellular. D-glyceraldehyde-3-phosphate aldose-ketose-isomerase (EC 5.3.1.1), encoded by Palpr_1264 or MetaCyc_GHIQ_1294_MONOMER. KEGG R01015.
- D-glyceraldehyde + glycerone phosphate <=> D-fructofuranose 1-phosphate(2-) in the intracellular. D-Fructose 1-phosphate D-glyceraldehyde-3-phosphate-lyase (EC 4.1.2.13), encoded by Palpr_1919 or Palpr_1922 or MetaCyc_GHIQ_1970_MONOMER or MetaCyc_GHIQ_1973_MONOMER. KEGG R02568.
- H(+) + D-fructofuranose 1,6-bisphosphate(4-) + ADP <=> ATP + beta-D-fructofuranose 6-phosphate(2-) in the intracellular. ATP:D-fructose-6-phosphate 1-phosphotransferase (EC 2.7.1.11), encoded by Palpr_2798 or MetaCyc_GHIQ_2859_MONOMER. KEGG R00756, R04779.
- H(+) + ADP + beta-D-fructofuranose 6-phosphate(2-) <=> beta-D-fructofuranose + ATP in the intracellular. ATP:D-fructose 6-phosphotransferase (EC 2.7.1.1, 2.7.1.4), encoded by Palpr_0107. KEGG R00760, R00867.
- alpha-D-glucose <=> beta-D-fructofuranose in the intracellular. alpha-D-Glucose aldose-ketose-isomerase (EC 5.3.1.5), encoded by Palpr_0695. KEGG R00878.
- beta-D-fructofuranose 6-phosphate(2-) <=> D-mannopyranose 6-phosphate(2-) in the intracellular. D-mannose-6-phosphate aldose-ketose-isomerase (EC 5.3.1.8), encoded by Palpr_1078 or MetaCyc_GHIQ_1101_MONOMER. KEGG R00772, R01819.
- alpha-D-mannose 1-phosphate(2-) <=> D-mannopyranose 6-phosphate(2-) in the intracellular. D-mannose 6-phosphate 1,6-phosphomutase (EC 5.4.2.8), encoded by Palpr_0162 or Palpr_0854 or MetaCyc_GHIQ_171_MONOMER. KEGG R01818.
- H(+) + D-fructofuranose 1,6-bisphosphate(4-) + phosphate <=> diphosphate(3-) + beta-D-fructofuranose 6-phosphate(2-) in the intracellular. diphosphate:D-fructose-6-phosphate 1-phosphotransferase (EC 2.7.1.90), encoded by Palpr_0153 or Palpr_2798 or MetaCyc_GHIQ_157_MONOMER. KEGG R00764, R02073.
- H2O + D-fructofuranose 1,6-bisphosphate(4-) <=> beta-D-fructofuranose 6-phosphate(2-) + phosphate in the intracellular. D-Fructose-1,6-bisphosphate 1-phosphohydrolase (EC 3.1.3.11), encoded by Palpr_2798. KEGG R00762, R04780.
- H(+) + GTP + alpha-D-mannose 1-phosphate(2-) <=> diphosphate(3-) + GDP-alpha-D-mannose in the intracellular. GTP:alpha-D-mannose-1-phosphate guanylyltransferase (EC 2.7.7.13), encoded by Palpr_1727 or MetaCyc_GHIQ_1771_MONOMER. KEGG R00885.
- H2O + GDP-4-dehydro-6-deoxy-alpha-D-mannose(2-) <=> GDP-alpha-D-mannose in the intracellular. GDP-mannose 4,6-hydro-lyase (GDP-4-dehydro-6-deoxy-D-mannose-forming) (EC 4.2.1.47), encoded by Palpr_0249 or MetaCyc_GHIQ_259_MONOMER. KEGG R00888.
- H(+) + GDP-alpha-D-mannose + phosphate <=> H(+) + GDP(2-) + alpha-D-mannose 1-phosphate(2-) in the intracellular. GDP:D-mannose-1-phosphate guanylyltransferase (EC 2.7.7.22), encoded by Palpr_1727. KEGG R00883.
- H(+) + GDP-4-dehydro-6-deoxy-alpha-D-mannose(2-) + NADPH <=> GDP-beta-L-fucose(2-) + NADP(+) in the intracellular. GDP-L-fucose:NADP+ 4-oxidoreductase (3,5-epimerizing) (EC 1.1.1.271), encoded by Palpr_0248 or MetaCyc_GHIQ_258_MONOMER. KEGG R05692.
- H(+) + NADPH + L-sorbose 1-phosphate <=> D-glucitol 6-phosphate + NADP(+) in the intracellular. R03234 (EC 1.1.1.-), encoded by Palpr_2792. KEGG R03234.
- L-rhamnofuranose <=> L-rhamnopyranose in the intracellular. R02438, no gene assigned. KEGG R02438.

Genes: Palpr_1919, Palpr_1922, MetaCyc_GHIQ_1970_MONOMER, MetaCyc_GHIQ_1973_MONOMER, Palpr_1264, MetaCyc_GHIQ_1294_MONOMER, Palpr_2798, MetaCyc_GHIQ_2859_MONOMER, Palpr_0695, Palpr_0107, Palpr_1078, MetaCyc_GHIQ_1101_MONOMER, Palpr_0162, Palpr_0854, MetaCyc_GHIQ_171_MONOMER, Palpr_0248, MetaCyc_GHIQ_258_MONOMER, Palpr_0249, MetaCyc_GHIQ_259_MONOMER, Palpr_1727, MetaCyc_GHIQ_1771_MONOMER, Palpr_0153, MetaCyc_GHIQ_157_MONOMER, Palpr_2792